Atrazine degradation - Methylobacterium sp. AMS5
KEGG pathway meta00791
Organism: Methylobacterium sp. AMS5 (Prokaryotes > Bacteria > Alphaproteobacteria > Methylobacterium)
The steps and any description are KEGG's general ones. This genome's genes are matched to them by orthology.
Class: Metabolism > Xenobiotics biodegradation and metabolism

Reactions
* Urea => CO2. Urea + H2O <=> CO2 + 2 Ammonia (R00131, EC 3.5.1.5). Catalysed by urease subunit alpha: ureC (Y590_05035), ureC (Y590_05910), ureC (Y590_14635); urease subunit beta: ureB (Y590_05905); urease subunit gamma: ureA (Y590_05900); urease subunit gamma/beta: Y590_05030, Y590_14650.
* Urea => Urea-1-carboxylate. ATP + Urea + HCO3- <=> ADP + Orthophosphate + Urea-1-carboxylate (R00774, EC 6.3.4.6). Catalysed by urea/guanidine carboxylase: Y590_18480.
* Urea-1-carboxylate => CO2. Urea-1-carboxylate + H2O <=> 2 CO2 + 2 Ammonia (R00005, EC 3.5.1.54). Catalysed by allophanate hydrolase: Y590_18470.
* Urea => HCO3-. Urea + 2 H2O <=> HCO3- + 2 Ammonia (R13420, EC 3.5.1.5). Catalysed by urease subunit alpha: ureC; urease subunit beta: ureB; urease subunit gamma: ureA; urease subunit gamma/beta: Y590_05030, Y590_14650.
* 1-Carboxybiuret => Urea-1,3-dicarboxylate. 1-Carboxybiuret + H2O <=> Urea-1,3-dicarboxylate + Ammonia (R12333, EC 3.5.1.131). Catalysed by 1-carboxybiuret hydrolase: Y590_08125.
* Biuret => Urea-1-carboxylate. Biuret + H2O <=> Urea-1-carboxylate + Ammonia (R05563, EC 3.5.1.84). Catalysed by biuret amidohydrolase: Y590_08185.
* ATP + Guanidine + HCO3- <=> ADP + Orthophosphate + Carboxyguanidine (R13626, EC 6.3.4.26). Catalysed by urea/guanidine carboxylase: Y590_18480.
* Carboxyguanidine + H2O <=> Urea-1-carboxylate + Ammonia (R13628, EC 3.5.1.140). Catalysed by carboxyguanidine deiminase: Y590_18490; carboxyguanidine deiminase: Y590_18485.
* Triuret + H2O <=> 1-Carboxybiuret + Ammonia (R13636, EC 3.5.2.-). Catalysed by triuret hydrolase: Y590_08135.
